Pentose Phosphate Pathway in Yarrowia lipolytica CLIB122
Subsystem of Kavšček2015 - Genome-scale metabolic model of Yarrowia lipolytica (iMK735) (27410/group-assingment-team-10), a genome-scale metabolic model of Yarrowia lipolytica CLIB122. It holds 13 reactions and 12 genes.

1. Deoxyribokinase, EC 2.7.1.15
   ATP + Deoxyribose -> 2 Deoxy D ribose 5 phosphate + ADP + H  (cytosol)
   Genes: YALI0B14927g

2. glucose 6 phosphate dehydrogenase endoplasmic reticulum, EC 1.1.1.363, 1.1.1.49
   D Glucose 6 phosphate + NADP+ -> 6 phospho D glucono 1 5 lactone + H + Nicotinamide adenine dinucleotide phosphate reduced  (endoplasmic_Reticulum)

3. phosphoglucomutase, EC 5.4.2.2
   D Glucose 1 phosphate <-> D Glucose 6 phosphate  (cytosol)
   Genes: YALI0E02090g or YALI0E02244g

4. glucose 6 phosphate dehydrogenase, EC 1.1.1.49
   D Glucose 6 phosphate + NADP+ -> 6 phospho D glucono 1 5 lactone + H + Nicotinamide adenine dinucleotide phosphate reduced  (cytosol)
   Genes: YALI0E22649g

5. 6 phosphogluconolactonase, EC 3.1.1.31
   6 phospho D glucono 1 5 lactone + H2O -> 6 Phospho D gluconate + H  (cytosol)
   Genes: YALI0C19085g or YALI0E11671g

6. phosphogluconate dehydrogenase, EC 1.1.1.44
   6 Phospho D gluconate + NADP+ -> CO2 + Nicotinamide adenine dinucleotide phosphate reduced + D Ribulose 5 phosphate  (cytosol)
   Genes: YALI0B15598g

7. ribulose 5 phosphate 3 epimerase, EC 5.1.3.1
   D Ribulose 5 phosphate <-> D Xylulose 5 phosphate  (cytosol)
   Genes: YALI0C11880g

8. transketolase, EC 2.2.1.1
   alpha D Ribose 5 phosphate + D Xylulose 5 phosphate <-> Glyceraldehyde 3 phosphate + Sedoheptulose 7 phosphate  (cytosol)
   Genes: YALI0E06479g

9. transaldolase, EC 2.2.1.2
   Glyceraldehyde 3 phosphate + Sedoheptulose 7 phosphate <-> D Erythrose 4 phosphate + D Fructose 6 phosphate  (cytosol)
   Genes: YALI0F15587g

10. transketolase, EC 2.2.1.1
   D Erythrose 4 phosphate + D Xylulose 5 phosphate <-> D Fructose 6 phosphate + Glyceraldehyde 3 phosphate  (cytosol)
   Genes: YALI0E06479g

11. ribose 5 phosphate isomerase, EC 5.3.1.6
   alpha D Ribose 5 phosphate <-> D Ribulose 5 phosphate  (cytosol)
   Genes: YALI0B06941g or YALI0F01628g

12. phosphopentomutase, EC 5.4.2.7
   alpha D Ribose 1 phosphate <-> alpha D Ribose 5 phosphate  (cytosol)
   Genes: YALI0E02090g

13. ribokinase, EC 2.7.1.15
   ATP + D Ribose -> ADP + H + alpha D Ribose 5 phosphate  (cytosol)
   Genes: YALI0B14927g

Genes: YALI0B14927g, YALI0E22649g, YALI0B15598g, YALI0C19085g, YALI0E11671g, YALI0E02090g, YALI0E02244g, YALI0C11880g, YALI0B06941g, YALI0F01628g, YALI0F15587g, YALI0E06479g